Lysine metabolism in Escherichia coli EC1847
Subsystem of AGORA2 Escherichia coli EC1847, a genome-scale metabolic model of Escherichia coli EC1847, version 2.01. It holds 21 reactions and 22 genes.

1. Lysine biosynthesis AAA pathway 2/AcetylCoA to Lysine (ACCOALYS2)
   N2-Acetyl-L-aminoadipyl-delta-phosphate + NADPH => N2-Acetyl-L-aminoadipate semialdehyde + NADP+ + phosphate  (cytosol)
   Genes: BE12_RS05325 or WP_000799956.1

2. N2-(D-1-carboxylethyl)-L-lysine:NADP+ oxidoreductase (L-lysine-forming) (CELYSOR)
   H2O + Lysopine + NADP+ <=> H+ + L-lysine + NADPH + Pyruvate  (cytosol)
   Genes: WP_001301911.1 or BE12_RS23115

3. Lysine 2,3-aminomutase (EC 5.4.3.2) (LYSAM)
   L-lysine <=> (3S)-3,6-Diaminohexanoate  (cytosol)
   Genes: BE12_RS01365

4. lysine decarboxylase (LYSDC), EC 4.1.1.18
   H+ + L-lysine => 1,5-Diaminopentane + CO2  (cytosol)
   Genes: (WP_001295380.1 or WP_000978640.1) or BE12_RS01435 or BE12_RS24225

5. Cadaverine aminotranferase (DAPAT)
   1,5-Diaminopentane + 2-Oxoglutarate => L-glutamate + H2O + H+ + Piperideine  (cytosol)

6. 5-aminopentanoate:2-oxoglutarate aminotransferase (APTNAT), EC 2.6.1.48
   5-Aminopentanoate + 2-Oxoglutarate <=> L-glutamate + 5-Oxopentanoate  (cytosol)

7. succinyldiaminopimelate transaminase (SDPTA), EC 2.6.1.17
   2-Oxoglutarate + N-Succinyl-LL-2,6-diaminoheptanedioate <=> L-glutamate + N-Succinyl-2-L-amino-6-oxoheptanedioate  (cytosol)
   Genes: 1005542.3.4122_8.peg

8. glutarate-semialdehyde:NAD+ oxidoreductase (OXPTNDH), EC 1.2.1.20
   H2O + NAD+ + 5-Oxopentanoate <=> Glutarate + 2 H+ + NADH  (cytosol)

9. glutaryl-CoA synthetase (GLCOAS), EC 6.2.1.6
   ATP + CoA + Glutarate => ADP + glutaryl-CoA(5-) + phosphate  (cytosol)

10. Piperideine dehydrogenase (PPRDNDH), EC 1.5.1
   2 H2O + NAD+ + Piperideine => 5-Aminopentanoate + H+ + NADH  (cytosol)

11. Lysine racemase (LYSR)
   L-lysine <=> D-lysine  (cytosol)
   Genes: BE12_RS10920 or BE12_RS02955

12. D-2,6-Diaminohexanoic acid 5,6-aminomutase (DAHAM)
   D-lysine <=> 2,5-Diaminohexanoate  (cytosol)
   Genes: WP_000045277.1

13. 4-hydroxy-tetrahydrodipicolinate synthase (4HTHDS)
   L-Aspartate 4-semialdehyde + Pyruvate <=> 4-hydroxy-tetrahydrodipicolinate + H2O + H+  (cytosol)
   Genes: 1005542.3.3231.peg

14. 4-hydroxy-tetrahydrodipicolinate reductase (4HTHDR)
   4-hydroxy-tetrahydrodipicolinate + H+ + NADH <=> H2O + NAD+ + 2,3,4,5-Tetrahydrodipicolinate  (cytosol)
   Genes: 1005542.3.8.peg

15. tetrahydrodipicolinate succinylase (THDPS), EC 2.3.1.117
   H2O + Succinyl-CoA + 2,3,4,5-Tetrahydrodipicolinate => CoA + N-Succinyl-2-L-amino-6-oxoheptanedioate  (cytosol)
   Genes: 1005542.3.148.peg

16. N-acetyl-L,L-diaminopimelate deacetylase (DAPDA), EC 3.5.1.47
   H2O + N6-Acetyl-LL-2,6-diaminoheptanedioate <=> LL-2,6-Diaminoheptanedioate + Acetate  (cytosol)
   Genes: 1005542.3.4668_17.peg

17. diaminopimelate epimerase (DAPE), EC 5.1.1.7
   LL-2,6-Diaminoheptanedioate <=> meso-2,6-Diaminoheptanedioate  (cytosol)
   Genes: WP_001160654.1 or BE12_RS03135

18. diaminopimelate decarboxylase (DAPDC), EC 4.1.1.20
   meso-2,6-Diaminoheptanedioate + H+ => CO2 + L-lysine  (cytosol)
   Genes: 1005542.3.2807_21.peg

19. HMR 6975 (HMR_6975), EC 2.1.1.43
   S-Adenosyl-L-methionine + Peptidyl-L-lysine => Protein N6-Methyl-L-Lysine + S-Adenosyl-L-homocysteine  (cytosol)
   Genes: BE12_RS11455

20. S-Adenosyl-L-Methionine:Cytochrome-C-L-Lysine N6-Methyltransferase (HMR_6976), EC 2.1.1.43
   Protein N6-Methyl-L-Lysine + S-Adenosyl-L-methionine => Protein N6,N6-dimethyl-L-lysine + S-Adenosyl-L-homocysteine  (cytosol)
   Genes: BE12_RS11455

21. succinyl-diaminopimelate desuccinylase (SDPDS), EC 3.5.1.18
   H2O + N-Succinyl-LL-2,6-diaminoheptanedioate => LL-2,6-Diaminoheptanedioate + Succinate  (cytosol)
   Genes: 1005542.3.3224.peg